A KEGG organism pathway
Organism: Microbulbifer sp. A4B17 (Prokaryotes > Bacteria > other Gammaproteobacteria > Microbulbifer)
Genes are placed on KEGG's reference pathway by orthology. The organism may not use every step.

Reaction sequence 1
1) D-Ribulose 5-phosphate <=> D-Arabinose 5-phosphate. D-Arabinose 5-phosphate <=> D-Ribulose 5-phosphate (R01530, EC 5.3.1.13). Catalysed by arabinose-5-phosphate isomerase: BTJ40_17090.
2) D-Arabinose 5-phosphate => 3-Deoxy-D-manno-octulosonate 8-phosphate. 3-Deoxy-D-manno-octulosonate 8-phosphate + Orthophosphate <=> Phosphoenolpyruvate + D-Arabinose 5-phosphate + H2O (R03254, EC 2.5.1.55). Catalysed by 2-dehydro-3-deoxyphosphooctonate aldolase (KDO 8-P synthase): BTJ40_06415.
3) 3-Deoxy-D-manno-octulosonate 8-phosphate => 3-Deoxy-D-manno-octulosonate. 3-Deoxy-D-manno-octulosonate 8-phosphate + H2O <=> 3-Deoxy-D-manno-octulosonate + Orthophosphate (R03350, EC 3.1.3.45). Catalysed by 3-deoxy-D-manno-octulosonate 8-phosphate phosphatase (KDO 8-P phosphatase): BTJ40_17095.
4) 3-Deoxy-D-manno-octulosonate => CMP-3-deoxy-D-manno-octulosonate. CTP + 3-Deoxy-D-manno-octulosonate <=> Diphosphate + CMP-3-deoxy-D-manno-octulosonate (R03351, EC 2.7.7.38). Catalysed by 3-deoxy-manno-octulosonate cytidylyltransferase (CMP-KDO synthetase): BTJ40_12330.

Reaction sequence 2
1) D-Glucose 1-phosphate => dTDP-glucose. dTTP + D-Glucose 1-phosphate <=> Diphosphate + dTDP-glucose (R02328, EC 2.7.7.24). Catalysed by glucose-1-phosphate thymidylyltransferase: rfbA (BTJ40_04290).
2) dTDP-glucose => dTDP-4-oxo-6-deoxy-D-glucose. dTDP-glucose <=> dTDP-4-oxo-6-deoxy-D-glucose + H2O (R06513, EC 4.2.1.46). Catalysed by dTDP-glucose 4,6-dehydratase: rfbB (BTJ40_04305).
3) dTDP-4-oxo-6-deoxy-D-glucose <=> dTDP-4-dehydro-beta-L-rhamnose (R06514, EC 5.1.3.13). Catalysed by dTDP-4-dehydrorhamnose 3,5-epimerase: rfbC (BTJ40_04295).
4) dTDP-4-dehydro-beta-L-rhamnose => dTDP-L-rhamnose. dTDP-L-rhamnose + NADP+ <=> dTDP-4-dehydro-beta-L-rhamnose + NADPH + H+ (R02777, EC 1.1.1.133). Catalysed by dTDP-4-dehydrorhamnose reductase: BTJ40_02880, rfbD (BTJ40_04300).

Reaction sequence 3
1) UDP-N-acetyl-alpha-D-glucosamine => UDP-2-acetamido-4-dehydro-2,6-dideoxyglucose. UDP-N-acetyl-alpha-D-glucosamine <=> UDP-2-acetamido-4-dehydro-2,6-dideoxyglucose + H2O (R10266, EC 4.2.1.135). Catalysed by UDP-N-acetylglucosamine 4,6-dehydratase: BTJ40_14955.
2) UDP-2-acetamido-4-dehydro-2,6-dideoxyglucose => UDP-2-acetamido-2,6-dideoxy-alpha-D-glucose. UDP-2-acetamido-4-dehydro-2,6-dideoxyglucose + NADPH + H+ <=> UDP-2-acetamido-2,6-dideoxy-alpha-D-glucose + NADP+ (R12556, EC 1.1.1.426). Catalysed by UDP-N-acetyl-alpha-D-quinovosamine dehydrogenase: BTJ40_13435. Alternatively: UDP-2-acetamido-4-dehydro-2,6-dideoxyglucose + NADH + H+ <=> UDP-2-acetamido-2,6-dideoxy-alpha-D-glucose + NAD+ (R12760, EC 1.1.1.426). Catalysed by UDP-N-acetyl-alpha-D-quinovosamine dehydrogenase: BTJ40_13435.

Reaction sequence 4
1) GDP-mannose => GDP-4-dehydro-6-deoxy-D-mannose. GDP-mannose <=> GDP-4-dehydro-6-deoxy-D-mannose + H2O (R00888, EC 4.2.1.47). Catalysed by GDPmannose 4,6-dehydratase: gmd (BTJ40_14070).
2) GDP-4-dehydro-6-deoxy-D-mannose => GDP-L-fucose. GDP-L-fucose + NADP+ <=> GDP-4-dehydro-6-deoxy-D-mannose + NADPH + H+ (R05692, EC 1.1.1.271). Catalysed by GDP-L-fucose synthase: BTJ40_14065.

Reaction sequence 5 (genes listed for only part of it)
1) Sedoheptulose 7-phosphate <=> D-glycero-alpha-D-manno-Heptose 7-phosphate (R09769, EC 5.3.1.28). Catalysed by D-sedoheptulose 7-phosphate isomerase: BTJ40_16975.
2) D-glycero-alpha-D-manno-Heptose 7-phosphate => D-glycero-alpha-D-manno-Heptose 1,7-bisphosphate. Reaction R09770. No gene is listed for this step.
3) D-glycero-alpha-D-manno-Heptose 1,7-bisphosphate => D-glycero-alpha-D-manno-Heptose 1-phosphate. D-glycero-alpha-D-manno-Heptose 1,7-bisphosphate + H2O <=> D-glycero-alpha-D-manno-Heptose 1-phosphate + Orthophosphate (R09771, EC 3.1.3.83). Catalysed by D-glycero-D-manno-heptose 1,7-bisphosphate phosphatase: BTJ40_00060.
4) D-glycero-alpha-D-manno-Heptose 1-phosphate => GDP-D-glycero-alpha-D-manno-heptose. Reaction R09772. No gene is listed for this step.

Further reactions
  UDP-glucose => UDP-glucuronate. UDP-glucose + H2O + 2 NAD+ <=> UDP-glucuronate + 2 NADH + 2 H+ (R00286, EC 1.1.1.22). Catalysed by UDPglucose 6-dehydrogenase: BTJ40_20020.
  Sedoheptulose 7-phosphate <=> D-glycero-beta-D-manno-Heptose 7-phosphate (R05645, EC 5.3.1.28). Catalysed by D-sedoheptulose 7-phosphate isomerase: BTJ40_16975.
  D-glycero-beta-D-manno-Heptose 1,7-bisphosphate => D-glycero-beta-D-manno-Heptose 1-phosphate. D-glycero-beta-D-manno-Heptose 1,7-bisphosphate + H2O <=> D-glycero-beta-D-manno-Heptose 1-phosphate + Orthophosphate (R05647, EC 3.1.3.82). Catalysed by D-glycero-D-manno-heptose 1,7-bisphosphate phosphatase: BTJ40_00060.
  D-Mannose 1-phosphate <=> GDP-mannose. GTP + D-Mannose 1-phosphate <=> Diphosphate + GDP-mannose (R00885, EC 2.7.7.13). Catalysed by mannose-1-phosphate guanylyltransferase / mannose-6-phosphate isomerase: BTJ40_02865.
  D-Glucose 1-phosphate <=> UDP-glucose. UTP + D-Glucose 1-phosphate <=> Diphosphate + UDP-glucose (R00289, EC 2.7.7.9). Catalysed by UTP--glucose-1-phosphate uridylyltransferase: galU (BTJ40_02895).
  N-Acetyl-alpha-D-glucosamine 1-phosphate => UDP-N-acetyl-alpha-D-glucosamine. UTP + N-Acetyl-alpha-D-glucosamine 1-phosphate <=> Diphosphate + UDP-N-acetyl-alpha-D-glucosamine (R00416, EC 2.7.7.23). Catalysed by bifunctional UDP-N-acetylglucosamine pyrophosphorylase / glucosamine-1-phosphate N-acetyltransferase: glmU (BTJ40_21925).

This pathway is O-Antigen nucleotide sugar biosynthesis - Microbulbifer sp. A4B17.
KEGG pathway mii00541
Class: Metabolism > Glycan biosynthesis and metabolism

Modules complete in this genome
  CMP-KDO biosynthesis, ribulose-5P => CMP-KDO (M00063)
  dTDP-L-Rha biosynthesis, Glc-1P => dTDP-L-Rha (M00793)
  GDP-L-Fuc biosynthesis, GDP-Man => GDP-L-Fuc (M01016)
  UDP-QuiNAc biosynthesis, UDP-GlcNAc => UDP-QuiNAc (M01009)
